phospholipid biosynthesis (CL(16:1(9Z)/19:0/16:1(9Z)/19:0)) (PW001962)

Organism: Escherichia coli K-12 MG1655
Source: ECMDB

Reactions of these enzymes among the pathway's metabolites
1. Dihydroxyacetone phosphate + Hydrogen Ion + NADPH => NADP + Glycerol 3-phosphate; enzyme: Glycerol-3-phosphate dehydrogenase [NAD(P)+] (gpsA)
2. DG(16:1(9Z)/0:0/19:0) + Cytidine triphosphate + Hydrogen Ion => CDP-DG(16:1(9Z)/19:0) + Pyrophosphate; enzyme: Phosphatidate cytidylyltransferase (cdsA)
3. CDP-DG(16:1(9Z)/19:0) + L-Serine => PS(16:1(9Z)/19:0) + Cytidine monophosphate + Hydrogen Ion; enzyme: CDP-diacylglycerol--serine O-phosphatidyltransferase (pssA)
4. PS(16:1(9Z)/19:0) + Hydrogen Ion => PE(16:1(9Z)/19:0) + Carbon dioxide; enzyme: Phosphatidylserine decarboxylase proenzyme (psd)
5. 2 PGP(16:1(9Z)/19:0) + Water => 2 PG(16:1(9Z)/19:0) + Phosphate; enzyme: Phosphatidylglycerophosphatase A (pgpA), Phosphatidylglycerophosphatase B (pgpB)
6. PE(16:1(9Z)/19:0) + PG(16:1(9Z)/19:0) => Ethanolamine + CL(16:1(9Z)/19:0/16:1(9Z)/19:0); enzyme: Cardiolipin synthase C (clsC)

Proteins
1-acyl-sn-glycerol-3-phosphate acyltransferase (plsC, b3018, P26647); Acyl carrier protein (acpP, b1094, P0A6A8); CDP-diacylglycerol--serine O-phosphatidyltransferase (pssA, b2585, P23830); Cardiolipin synthase C (clsC, b1046, P75919); Glycerol-3-phosphate acyltransferase (plsB, b4041, P0A7A7); Glycerol-3-phosphate dehydrogenase [NAD(P)+] (gpsA, b3608, P0A6S7); Phosphatidate cytidylyltransferase (cdsA, b0175, P0ABG1); Phosphatidylglycerophosphatase A (pgpA, b0418, P18200); Phosphatidylglycerophosphatase B (pgpB, b1278, P0A924); Phosphatidylserine decarboxylase proenzyme (psd, b4160, P0A8K1)

Metabolites
CDP-DG(16:1(9Z)/19:0); CL(16:1(9Z)/19:0/16:1(9Z)/19:0); Carbon dioxide; Coenzyme A; Cytidine monophosphate; Cytidine triphosphate; DG(16:1(9Z)/0:0/19:0); DG(19:1(9Z)/18:1(9Z)/0:0); Dihydroxyacetone phosphate; Ethanolamine; Glycerol 3-phosphate; Hydrogen ion; L-Serine; LPA(18:1(9Z)/0:0); NADP; NADPH; Octadecenoyl-CoA (N-C18:1CoA); PE(16:1(9Z)/19:0); PG(16:1(9Z)/19:0); PGP(16:1(9Z)/19:0); PS(16:1(9Z)/19:0); Phosphate; Pyrophosphate; Stearoyl-CoA; Water